One subsystem of EMBL GEMs Dorea formicigenerans ATCC 27755, a genome-scale metabolic model of Dorea formicigenerans ATCC 27755: 3 reactions and 2 genes.
The model file names no subsystems; reactions are grouped by the subsystem or pathway that their identifiers have in BiGG, VMH, KEGG or MetaCyc, so a group may be only a fragment of its pathway.

1. L-2,3,4,5-tetrahydrodipicolinate N2-acetyltransferase, EC 2.3.1.89
   Acetyl-CoA + H2O + 2,3,4,5-Tetrahydrodipicolinate → Coenzyme A + N-Acetyl-L-2-amino-6-oxopimelate  (cytosol)

2. E N-acetyl-L,L-diaminopimelate aminotransferase, EC 2.6.1.-
   L-Glutamate + N-Acetyl-L-2-amino-6-oxopimelate ⇌ 2-Oxoglutarate + N6-Acetyl-LL-2,6-diaminoheptanedioate  (cytosol)
   Genes: NQ560_RS11340

3. N-acetyl-L,L-diaminopimelate deacetylase, EC 3.5.1.47
   H2O + N6-Acetyl-LL-2,6-diaminoheptanedioate ⇌ LL-2,6-Diaminoheptanedioate + Acetate  (cytosol)
   Genes: NQ560_RS14450

Subsystem: Lysine biosynthesis